One subsystem of AGORA2 Lachnospiraceae bacterium 1 4 56FAA, a genome-scale metabolic model of Lachnospiraceae bacterium 1 4 56FAA, version 2.01: 8 reactions and 6 genes.
Reactions are grouped by the subsystem they have in other AGORA2 strains.

1. Oxaloacetate synthase, reversible, EC 2.3.3.1, 2.3.3.3, 4.1.3.7
   Citrate + CoA + H+ <=> Acetyl-CoA + H2O + Oxaloacetate  (cytoplasm)
   Genes: HMPREF0988_RS04975

2. phosphoenolpyruvate carboxykinase, EC 4.1.1.49
   ATP + Oxaloacetate <=> ADP + CO2 + Phosphoenolpyruvate  (cytoplasm)
   Genes: HMPREF0988_RS00305

3. fumarate reductase, EC 1.3.99.1
   Fumarate + Menaquinol 8 => Menaquinone 8 + Succinate  (cytoplasm)
   Genes: unknown genes and (HMPREF0988_RS02850 or HMPREF0988_RS05835)

4. succinate dehydrogenase, EC 1.3.5.2
   FAD + Succinate <=> FADH2 + Fumarate  (cytoplasm)
   Genes: HMPREF0988_RS02850 or HMPREF0988_RS05835

5. fumarate reductase, EC 1.3.99.1
   2-Demethylmenaquinol 8 + Fumarate => 2-Demethylmenaquinone 8 + Succinate  (cytoplasm)
   Genes: unknown genes and (HMPREF0988_RS05835 or HMPREF0988_RS02850) and unknown genes

6. succinate dehydrogenase (irreversible), EC 1.3.5.2
   Ubiquinone-8 + Succinate => Fumarate + Ubiquinol-8  (cytoplasm)
   Genes: unknown genes and (HMPREF0988_RS05835 or HMPREF0988_RS02850) and unknown genes

7. fumarate reductase, EC 1.3.99.1
   Fumarate + Ubiquinol-8 => Ubiquinone-8 + Succinate  (cytoplasm)

8. Fumarase, EC 4.2.1.2
   Fumarate + H2O <=> L-malate  (cytoplasm)
   Genes: HMPREF0988_RS14525 or HMPREF0988_RS14530

Subsystem: Citric acid cycle